A KEGG organism pathway
Organism: Mannheimia pernigra ZY170218 (Prokaryotes > Bacteria > other Gammaproteobacteria > Mannheimia)
Derived from the reference map by orthology, which does not show that the pathway is active here.

## Reaction sequence 1
1. L-Glutamate => N-Acetyl-L-glutamate. Acetyl-CoA + L-Glutamate <=> CoA + N-Acetyl-L-glutamate (R00259, EC 2.3.1.1). Catalysed by amino-acid N-acetyltransferase: GM695_07790.
2. N-Acetyl-L-glutamate => N-Acetyl-L-glutamate 5-phosphate. ATP + N-Acetyl-L-glutamate <=> ADP + N-Acetyl-L-glutamate 5-phosphate (R02649, EC 2.7.2.8). Catalysed by acetylglutamate kinase: argB (GM695_10125).
3. N-Acetyl-L-glutamate 5-phosphate => N-Acetyl-L-glutamate 5-semialdehyde. N-Acetyl-L-glutamate 5-semialdehyde + Orthophosphate + NADP+ <=> N-Acetyl-L-glutamate 5-phosphate + NADPH + H+ (R03443, EC 1.2.1.38). Catalysed by N-acetyl-gamma-glutamyl-phosphate reductase: argC (GM695_10130).
4. N-Acetyl-L-glutamate 5-semialdehyde => N-Acetylornithine. N-Acetylornithine + 2-Oxoglutarate <=> N-Acetyl-L-glutamate 5-semialdehyde + L-Glutamate (R02283, EC 2.6.1.11). Catalysed by acetylornithine/N-succinyldiaminopimelate aminotransferase: GM695_10120.
5. N-Acetylornithine => L-Ornithine. N-Acetylornithine + H2O <=> Acetate + L-Ornithine (R00669, EC 3.5.1.16). Catalysed by acetylornithine deacetylase: argE (GM695_00220).

## Reaction sequence 2
1. Carbamoyl phosphate + L-Ornithine => L-Citrulline. Carbamoyl phosphate + L-Ornithine <=> Orthophosphate + L-Citrulline (R01398, EC 2.1.3.3). Catalysed by ornithine carbamoyltransferase: GM695_00690.
2. L-Citrulline + L-Aspartate => N-(L-Arginino)succinate. ATP + L-Citrulline + L-Aspartate <=> AMP + Diphosphate + N-(L-Arginino)succinate (R01954, EC 6.3.4.5). Catalysed by argininosuccinate synthase: argG (GM695_08505).
3. N-(L-Arginino)succinate => L-Arginine + Fumarate. N-(L-Arginino)succinate <=> Fumarate + L-Arginine (R01086, EC 4.3.2.1). Catalysed by argininosuccinate lyase: argH (GM695_00040).

## Further reactions
  N-Acetyl-L-citrulline => L-Citrulline. N-Acetyl-L-citrulline + H2O <=> Acetate + L-Citrulline (R09107, EC 3.5.1.16). Catalysed by acetylornithine deacetylase: argE.
  Ammonia => L-Glutamine. ATP + L-Glutamate + Ammonia <=> ADP + Orthophosphate + L-Glutamine (R00253, EC 6.3.1.2). Catalysed by glutamine synthetase: glnA (GM695_03100).
  Ammonia <=> Carbamoyl phosphate. ATP + Ammonia + HCO3- <=> ADP + Carbamoyl phosphate + H2O (R00150, EC 2.7.2.2). Catalysed by carbamate kinase: arcC (GM695_08165).
  L-Glutamate <=> Ammonia. L-Glutamate + NADP+ + H2O <=> 2-Oxoglutarate + Ammonia + NADPH + H+ (R00248, EC 1.4.1.4). Catalysed by glutamate dehydrogenase (NADP+): GM695_07915.
  2-Oxoglutarate => L-Glutamate. L-Alanine + 2-Oxoglutarate <=> Pyruvate + L-Glutamate (R00258, EC 2.6.1.2). Catalysed by alanine-synthesizing transaminase: GM695_10200.
  2-Oxoglutarate => L-Glutamate. L-Aspartate + 2-Oxoglutarate <=> Oxaloacetate + L-Glutamate (R00355, EC 2.6.1.1). Catalysed by aspartate aminotransferase: GM695_07000.

## Compounds on the reference map, across all species
CO2; Ammonia; L-Glutamate; 2-Oxoglutarate; L-Aspartate; L-Arginine; L-Glutamine; L-Ornithine; Urea; Fumarate; Carbamoyl phosphate; L-Citrulline; N-Acetylornithine; N-Acetyl-L-glutamate; Urea-1-carboxylate; N-Acetyl-L-glutamate 5-semialdehyde; N-(L-Arginino)succinate; N-Acetyl-L-glutamate 5-phosphate; N-Acetyl-L-citrulline; LysW-L-glutamate; LysW-L-glutamyl 5-phosphate; LysW-L-glutamate 5-semialdehyde; LysW-L-ornithine

This pathway is Arginine biosynthesis - Mannheimia pernigra ZY170218.
KEGG pathway mann00220
Class: Metabolism > Amino acid metabolism

## Modules complete in this genome
  Ornithine biosynthesis, glutamate => ornithine (M00028)
  Arginine biosynthesis, ornithine => arginine (M00844)

## Related pathways
  Citrate cycle (TCA cycle); Pyrimidine metabolism; Alanine, aspartate and glutamate metabolism; Arginine and proline metabolism; D-Amino acid metabolism; Nitrogen metabolism
